Degradation of aromatic compounds - Candidatus Nitrosotenuis cloacae
KEGG pathway tah01220
Organism: Candidatus Nitrosotenuis cloacae (Prokaryotes > Archaea > Nitrososphaerota > Nitrosotenuis)
The steps and any description are KEGG's general ones. This genome's genes are matched to them by orthology.
Class: Pathway map

## Reactions
* 2-Hydroxymuconate <=> gamma-Oxalocrotonate (R03966, EC 5.3.2.6). Catalysed by 4-oxalocrotonate tautomerase: SU86_005415.
* 2-Hydroxy-5-methyl-cis,cis-muconate <=> 2-Oxo-5-methyl-cis-muconate (R05389, EC 5.3.2.6). Catalysed by 4-oxalocrotonate tautomerase: SU86_005415.
* trans-Cinnamate => cis-3-(3-Carboxyethenyl)-3,5-cyclohexadiene-1,2-diol. trans-Cinnamate + Oxygen + NADH + H+ <=> cis-3-(3-Carboxyethenyl)-3,5-cyclohexadiene-1,2-diol + NAD+ (R06783, EC 1.14.12.19). Catalysed by 3-phenylpropionate/trans-cinnamate dioxygenase ferredoxin component: SU86_004420.
* 2-Hydroxy-6-ketononatrienedioate => 2-Hydroxy-2,4-pentadienoate. 2-Hydroxy-6-ketononatrienedioate + H2O <=> 2-Hydroxy-2,4-pentadienoate + Fumarate (R06789, EC 3.7.1.14). Catalysed by 2-hydroxy-6-oxonona-2,4-dienedioate hydrolase: SU86_001130.
* Succinate + 2-Hydroxy-2,4-pentadienoate => 2-Hydroxy-6-oxonona-2,4-diene-1,9-dioate. 2-Hydroxy-2,4-pentadienoate + Succinate <=> 2-Hydroxy-6-oxonona-2,4-diene-1,9-dioate + H2O (R02603, EC 3.7.1.14). Catalysed by 2-hydroxy-6-oxonona-2,4-dienedioate hydrolase: SU86_001130.
* Phenol => 4-Hydroxybenzoate. 4-Hydroxybenzoate <=> Phenol + CO2 (R01238, EC 4.1.1.61). Catalysed by flavin prenyltransferase: SU86_002265.
* Phenylpropanoate => cis-3-(Carboxy-ethyl)-3,5-cyclo-hexadiene-1,2-diol. Phenylpropanoate + Oxygen + NADH + H+ <=> cis-3-(Carboxy-ethyl)-3,5-cyclo-hexadiene-1,2-diol + NAD+ (R06782, EC 1.14.12.19). Catalysed by 3-phenylpropionate/trans-cinnamate dioxygenase ferredoxin component: SU86_004420.
* 1-Hydroxymethylnaphthalene => 1-Naphthaldehyde. 1-Hydroxymethylnaphthalene + NAD+ <=> 1-Naphthaldehyde + NADH + H+ (R06917, EC 1.1.1.1). Catalysed by alcohol dehydrogenase, propanol-preferring: SU86_000205, SU86_003485.
* (2-Naphthyl)methanol => 2-Naphthaldehyde. (2-Naphthyl)methanol + NAD+ <=> 2-Naphthaldehyde + NADH + H+ (R06927, EC 1.1.1.1). Catalysed by alcohol dehydrogenase, propanol-preferring: SU86_000205, SU86_003485.
